Carter_MODEL (jplfaria/play): Phenylalanine metabolism
Organism: an organism or community that the file does not name
18 reactions.
The model file names no subsystems; reactions are grouped by the subsystem or pathway that their identifiers have in BiGG, VMH, KEGG or MetaCyc, so a group may be only a fragment of its pathway.

1. trans-Cinnamate,NADH:oxygen oxidoreductase (2,3-hydroxylating) (R06783)
   (E)-Cinnamate + O2 + NADH + H+ ⇌ cis-3-(3-Carboxyethenyl)-3,5-cyclohexadiene-1,2-diol + NAD  (c)

2. 2,3-dihydroxycinnamate dehydrogenase (R06785)
   cis-3-(3-Carboxyethenyl)-3,5-cyclohexadiene-1,2-diol + NAD ⇌ 2,3-dihydroxicinnamic acid + NADH + H+  (c)

3. 3-hydroxycinnamate hydroxylase (R06787)
   3-Coumaric acid + O2 + NADH + H+ ⇌ 2,3-dihydroxicinnamic acid + H2O + NAD  (c)

4. 2,3-dihydroxycinnamate 1,2-dioxygenase (R06788)
   2,3-dihydroxicinnamic acid + O2 ⇌ 2-Hydroxy-6-ketononatrienedioate  (c)

5. 2-hydroxy-6-ketononotrienedioate hydrolase (R06789)
   2-Hydroxy-6-ketononatrienedioate + H2O ⇌ Oxopent-4-enoate + Fumarate  (c)

6. 2-oxopent-4-enoate hydratase (R02601)
   Oxopent-4-enoate + H2O ⇌ 4-Hydroxy-2-oxovalerate  (c)

7. 4-hydroxy-2-oxopentanoate pyruvate-lyase (R00750)
   Acetaldehyde + Pyruvate ⇌ 4-Hydroxy-2-oxovalerate  (c)

8. 3-(3-hydroxy-phenyl)propionate hydroxylase (R06786)
   Dihydro-3-coumaric acid + O2 + NADH + H+ ⇌ 2,3-Dihydroxyphenylpropanoate + H2O + NAD  (c)

9. N-Benzoylglycine amidohydrolase (R01424)
   Hippurate + H2O ⇌ Benzoate + Glycine  (c)

10. L-Phenylalanine:2-oxoglutarate aminotransferase (R00694)
   L-Phenylalanine + 2-Oxoglutarate ⇌ Phenylpyruvate + L-Glutamate  (c)

11. Phenylpyruvate:oxygen oxidoreductase (hydroxylating,decarboxylating) (R01372)
   Phenylpyruvate + O2 ⇌ 2-Hydroxyphenylacetate + CO2  (c)

12. L-phenylalanine:NAD+ oxidoreductase (deaminating) (R00688)
   L-Phenylalanine + H2O + NAD ⇌ Phenylpyruvate + NH3 + NADH + H+  (c)

13. acetaldehyde:NAD+ oxidoreductase (CoA-acetylating) (R00228)
   Acetaldehyde + CoA + NAD ⇌ Acetyl-CoA + NADH + H+  (c)

14. Succinyl-CoA:acetyl-CoA C-acyltransferase (R00829)
   Succinyl-CoA + Acetyl-CoA ⇌ CoA + 3-Oxoadipyl-CoA  (c)

15. Phenylacetaldehyde:NAD+ oxidoreductase (R02536)
   alpha-Tolualdehyde + NAD + H2O ⇌ 2-phenylacetate + NADH + H+  (c)

16. Phenylacetate:CoA ligase (R02539)
   ATP + 2-phenylacetate + CoA ⇌ AMP + PPi + Phenylacetyl-CoA  (c)

17. phenylacetyl-CoA 1,2-epoxidase (R09838)
   Phenylacetyl-CoA + O2 + NADPH + H+ ⇌ 2-(1,2-Epoxy-1,2-dihydrophenyl)acetyl-CoA + H2O + NADP  (c)

18. 1,2-epoxyphenylacetyl-CoA isomerase (misleading) (R09837)
   2-(1,2-Epoxy-1,2-dihydrophenyl)acetyl-CoA ⇌ 2-Oxepin-2(3H)-ylideneacetyl-CoA  (c)